Pentose phosphate pathway in Blautia wexlerae (metagenomic species pangenome msp_0076)
Subsystem of Gut microbiome atlas model msp_0076, a genome-scale metabolic model of Blautia wexlerae (metagenomic species pangenome msp_0076). It holds 15 reactions.
The model file names no subsystems; reactions are grouped by the subsystem or pathway that their identifiers have in BiGG, VMH, KEGG or MetaCyc, so a group may be only a fragment of its pathway.

- ATP + D-Ribose -> ADP + ribose-5-phosphate in the cytosol. ATP:D-ribose 5-phosphotransferase (EC 2.7.1.15), no gene assigned.
- ATP + ribose-5-phosphate -> AMP + PRPP in the cytosol. ATP:D-ribose-5-phosphate pyrophosphotransferase (EC 2.7.6.1), no gene assigned.
- ribose-5-phosphate <-> D-Ribulose5-phosphate in the cytosol. D-Ribose-5-phosphate ketol-isomerase (EC 5.3.1.6), no gene assigned.
- D-Ribulose5-phosphate <-> D-Xylulose5-phosphate in the cytosol. D-Ribulose-5-phosphate 3-epimerase (EC 5.1.3.1), no gene assigned.
- Phosphate + H+ + D-Xylulose5-phosphate -> H2O + Glyceraldehyde3-phosphate + Acetylphosphate in the cytosol. D-Xylulose 5-phosphate D-glyceraldehyde-3-phosphate-lyase (EC 4.1.2.9), no gene assigned.
- Glyceraldehyde3-phosphate + Sedoheptulose7-phosphate -> ribose-5-phosphate + D-Xylulose5-phosphate in the cytosol. Sedoheptulose-7-phosphate:D-glyceraldehyde-3-phosphate (EC 2.2.1.1), no gene assigned.
- Ribose 1-phosphate <-> ribose-5-phosphate in the cytosol. D-Ribose 1,5-phosphomutase (EC 5.4.2.2, 5.4.2.7), no gene assigned.
- Glyceraldehyde3-phosphate + Sedoheptulose7-phosphate <-> D-fructose-6-phosphate + D-Erythrose4-phosphate in the cytosol. Sedoheptulose-7-phosphate:D-glyceraldehyde-3-phosphate (EC 2.2.1.2), no gene assigned.
- NAD + beta-D-Glucose <-> NADH + H+ + Gluconolactone in the cytosol. beta-D-Glucose:NAD+ 1-oxoreductase (EC 1.1.1.47), no gene assigned.
- NADP + beta-D-Glucose <-> NADPH + H+ + Gluconolactone in the cytosol. beta-D-Glucose:NADP+ 1-oxoreductase (EC 1.1.1.47), no gene assigned.
- ATP + 2-keto-3-deoxygluconate -> ADP + 2-Keto-3-deoxy-6-phosphogluconate in the cytosol. ATP:2-dehydro-3-deoxy-D-gluconate 6-phosphotransferase (EC 2.7.1.45), no gene assigned.
- H2O + 6-phospho-D-glucono-1-5-lactone -> H+ + 6-Phospho-D-gluconate in the cytosol. 6-Phospho-D-glucono-1,5-lactone lactonohydrolase (EC 3.1.1.31), no gene assigned.
- deoxyribose-1-phosphate <-> deoxyribose-5-phosphate in the cytosol. 2-Deoxy-D-ribose 1-phosphate 1,5-phosphomutase (EC 5.4.2.7), no gene assigned.
- ADP + deoxyribose-5-phosphate <-> ATP + Thyminose in the cytosol. Deoxyribokinase (EC 2.7.1.15), no gene assigned.
- ATP + Glycerate -> ADP + 2-Phospho-D-glycerate in the cytosol. glycerate kinase (EC 2.7.1.31), no gene assigned.